One subsystem of KBase model GCF_000218625.1, a genome-scale metabolic model of Flexistipes sinusarabici DSM 4947: 27 reactions and 22 genes.
The model file names no subsystems; reactions are grouped by the subsystem or pathway that their identifiers have in BiGG, VMH, KEGG or MetaCyc, so a group may be only a fragment of its pathway.

1. ATP:CMP phosphotransferase, EC 2.7.4.14, 2.7.4.25
   ATP + CMP + H+ <=> ADP + CDP  (cytosol)
   Genes: FLEXSI_RS09335

2. ATP:CDP phosphotransferase, EC 2.7.4.6
   ATP + CDP <=> ADP + CTP  (cytosol)
   Genes: FLEXSI_RS00400

3. 2'-Deoxyuridine 5'-triphosphate:oxydized-thioredoxin 2'-oxidoreductase, EC 1.17.4.2
   CTP + trdrd => H2O + dCTP + trdox  (cytosol)
   Genes: FLEXSI_RS03900

4. ATP:dCDP phosphotransferase, EC 2.7.4.6
   ATP + dCDP <=> ADP + dCTP  (cytosol)
   Genes: FLEXSI_RS00400

5. NADPH:oxidized-thioredoxin oxidoreductase, EC 1.6.4.5, 1.8.1.9
   NADPH + H+ + trdox <=> NADP + trdrd  (cytosol)
   Genes: FLEXSI_RS05070

6. 2'-Deoxyuridine 5'-triphosphate:oxydized-thioredoxin 2'-oxidoreductase, EC 1.17.4.2
   UTP + trdrd => H2O + dUTP + trdox  (cytosol)
   Genes: FLEXSI_RS03900

7. ATP:dUDP phosphotransferase, EC 2.7.4.6
   ATP + dUDP <=> ADP + dUTP  (cytosol)
   Genes: FLEXSI_RS00400

8. dUTP nucleotidohydrolase, EC 3.6.1.19, 3.6.1.23
   H2O + dUTP => PPi + 2 H+ + dUMP  (cytosol)
   Genes: FLEXSI_RS07485

9. 2'-Deoxyuridine 5'-monophosphate phosphohydrolase, EC 3.1.3.5
   H2O + dUMP => Phosphate + Deoxyuridine  (cytosol)
   Genes: FLEXSI_RS07625

10. 5,10-methylenetetrahydrofolate,NADPH:dUMP C-methyltransferase, EC 2.1.1.148
   5-10-Methylenetetrahydrofolate + dUMP + FADH2 => FAD + H+ + Tetrahydrofolate + dTMP  (cytosol)

11. ATP:dTMP phosphotransferase, EC 2.7.4.12, 2.7.4.13, 2.7.4.9
   ATP + H+ + dTMP <=> ADP + dTDP  (cytosol)
   Genes: FLEXSI_RS00510 and FLEXSI_RS06310

12. ATP:dTDP phosphotransferase, EC 2.7.4.6
   ATP + dTDP <=> ADP + TTP  (cytosol)
   Genes: FLEXSI_RS00400

13. UTP:ammonia ligase(ADP-forming), EC 6.3.4.2
   ATP + NH3 + UTP <=> ADP + Phosphate + CTP + 2 H+  (cytosol)
   Genes: FLEXSI_RS04930

14. N-Carbamoyl-beta-alanine amidohydrolase, EC 3.5.1.6
   H2O + 2 H+ + 3-Ureidopropanoate => CO2 + NH3 + beta-Alanine  (cytosol)
   Genes: FLEXSI_RS03095

15. ATP:dCMP phosphotransferase, EC 2.7.4.14, 2.7.4.25
   ATP + H+ + dCMP <=> ADP + dCDP  (cytosol)
   Genes: FLEXSI_RS09335

16. Orotidine-5'-phosphate:diphosphate phospho-alpha-D-ribosyl-transferase, EC 2.4.2.10
   PRPP + Orotate => PPi + H+ + Orotidylic acid  (cytosol)
   Genes: FLEXSI_RS05595

17. orotidine-5'-phosphate carboxy-lyase (UMP-forming), EC 4.1.1.23
   H+ + Orotidylic acid => CO2 + UMP  (cytosol)
   Genes: FLEXSI_RS05590

18. ATP:UMP phosphotransferase, EC 2.7.4.14, 2.7.4.22, 2.7.4.4
   ATP + H+ + UMP => ADP + UDP  (cytosol)

19. (S)-Dihydroorotate amidohydrolase, EC 3.5.2.3
   H2O + S-Dihydroorotate <=> H+ + N-Carbamoyl-L-aspartate  (cytosol)
   Genes: FLEXSI_RS03570

20. ITP:cytidine 5'-phosphotransferase, EC 2.7.1.48
   ITP + Cytidine <=> CMP + H+ + IDP  (cytosol)
   Genes: FLEXSI_RS09335

21. uracil hydro-lyase (adding D-ribose 5-phosphate;pseudouridine-5'-phosphate-forming), EC 3.2.-.-, 4.2.1.70
   Uracil + ribose-5-phosphate => H2O + Pseudouridine 5'-phosphate  (cytosol)
   Genes: (FLEXSI_RS07500 and FLEXSI_RS08915) or (FLEXSI_RS00970 and FLEXSI_RS06130)

22. UMP:diphosphate phospho-alpha-D-ribosyltransferase, EC 2.4.2.9
   Uracil + PRPP => PPi + H+ + UMP  (cytosol)
   Genes: FLEXSI_RS03580 and FLEXSI_RS05345

23. hydrogen-carbonate:L-glutamine amido-ligase (ADP-forming, carbamate-phosphorylating), EC 6.3.5.5
   H2O + 2 ATP + L-Glutamine + H2CO3 => 2 ADP + Phosphate + L-Glutamate + 2 H+ + Carbamoylphosphate  (cytosol)
   Genes: FLEXSI_RS06175 and FLEXSI_RS09720

24. Carbamoyl-phosphate:L-aspartate carbamoyltransferase, EC 2.1.3.2
   L-Aspartate + Carbamoylphosphate => Phosphate + H+ + N-Carbamoyl-L-aspartate  (cytosol)
   Genes: FLEXSI_RS03575

25. 3-Ureidoisobutyrate amidohydrolase, EC 3.5.1.6
   H2O + 2 H+ + 3-Ureidoisobutyrate => CO2 + NH3 + 3-Aminoisobutanoate  (cytosol)
   Genes: FLEXSI_RS03095

26. ATP:UDP phosphotransferase, EC 2.7.4.6
   ATP + UDP <=> ADP + UTP  (cytosol)
   Genes: FLEXSI_RS00400

27. UTP:L-glutamine amido-ligase (ADP-forming), EC 6.3.4.2
   H2O + ATP + L-Glutamine + UTP => ADP + Phosphate + L-Glutamate + CTP + 2 H+  (cytosol)
   Genes: FLEXSI_RS04930

Genes: FLEXSI_RS09335, FLEXSI_RS00400, FLEXSI_RS03095, FLEXSI_RS03900, FLEXSI_RS05590, FLEXSI_RS05595, FLEXSI_RS03570, FLEXSI_RS07500, FLEXSI_RS08915, FLEXSI_RS00970, FLEXSI_RS06130, FLEXSI_RS03580, FLEXSI_RS05345, FLEXSI_RS04930, FLEXSI_RS03575, FLEXSI_RS06175, FLEXSI_RS09720, FLEXSI_RS07625, FLEXSI_RS07485, FLEXSI_RS00510, FLEXSI_RS06310, FLEXSI_RS05070

Subsystem: Pyrimidine metabolism